One subsystem of AGORA2 Acinetobacter baumannii ABNIH15, a genome-scale metabolic model of Acinetobacter baumannii ABNIH15, version 2.01: 13 reactions and 7 genes.

reaction | equation | compartment | EC | gene rule | PMID
Cobinamide adenyltransferase | ATP + Cobinamide + H+ <-> Adenosyl cobinamide + triphosphate(5-) | cytosol | 2.5.1.17 | - | -
Adenosyl cobinamide kinase | Adenosyl cobinamide + ATP -> Adenosyl cobinamide phosphate + ADP + H+ | cytosol | 2.7.1.156 | ABNIH15_RS29805 | -
Adenosyl cobinamide phosphate guanyltransferase | Adenosyl cobinamide phosphate + GTP + H+ -> Adenosine-GDP-cobinamide + Diphosphate | cytosol | 2.7.1.156 | 1094479.3.1987_35.peg | -
Adenosylcobalamin 5-phosphate synthase | Adenosine-GDP-cobinamide + N1-(alpha-D-ribosyl)-5,6-dimethylbenzimidazole -> Adenosylcobalamin + GMP + H+ | cytosol | 3.1.3.73 | 1094479.3.1983_38.peg | -
Adenosyl cobinamide kinase (GTP) | Adenosyl cobinamide + GTP -> Adenosyl cobinamide phosphate + GDP + H+ | cytosol | 2.7.1.156 | ABNIH15_RS29805 | -
Oxygen Independent coproporphyrinogen-III oxidase | 2 S-Adenosyl-L-methionine + Coproporphyrinogen III -> 2 CO2 + 2 5-Deoxyadenosine + 2 L-methionine + Protoporphyrinogen IX | cytosol | 1.3.99.22 | - | -
protoporphyrinogen oxidase (anaerobic) | 3 Fumarate + Protoporphyrinogen IX -> Protoporphyrin + 3 Succinate | cytosol | 1.3.3.4 | - | -
cob(I)yrinic acid a,c-diamide adenosyltransferase | ATP + Cob(I)yrinate a,c diamide + H+ -> Adenosyl cobyrinate diamide + triphosphate(5-) | cytosol | 2.5.1.17 | 1094479.3.404_30.peg | -
alpha-ribazole 5-phosphate phosphatase | N1-(5-Phospho-alpha-D-ribosyl)-5,6-dimethylbenzimidazole + H2O -> phosphate + N1-(alpha-D-ribosyl)-5,6-dimethylbenzimidazole | cytosol | 3.1.3.- | ABNIH15_RS29795 | -
S adenosyl L methionine uroporphyrinogen III C methyltransferase | S-Adenosyl-L-methionine + Uroporphyrinogen III <-> S-Adenosyl-L-homocysteine + H+ + Precorrin 1 | cytosol | - | ABNIH15_RS25985 | -
S adenosyl L methionine precorrin 1 C methyltransferase | S-Adenosyl-L-methionine + Precorrin 1 <-> S-Adenosyl-L-homocysteine + dihydrosirohydrochlorin | cytosol | - | ABNIH15_RS25985 | -
sirohydrochlorin dehydrogenase (NAD) | dihydrosirohydrochlorin + NAD+ -> H+ + NADH + sirohydrochlorin | cytosol | 1.3.1.76, 2.1.1.107 | 1094479.3.1229_1_2.peg or 1094479.3.1229_1_2.peg | -
sirohydrochlorin ferrochelatase | Fe2+ + sirohydrochlorin -> 3 H+ + Siroheme | cytosol | 2.1.1.107, 1.3.1.76, 4.99.1.4 | ABNIH15_RS25985 | -

Genes: 1094479.3.1987_35.peg, ABNIH15_RS29805, 1094479.3.1983_38.peg, 1094479.3.404_30.peg, ABNIH15_RS25985, ABNIH15_RS29795, 1094479.3.1229_1_2.peg

Subsystem: Vitamin B12 metabolism